One subsystem of C_symbiosum (DriesClose/Validation-PaRMMoSaHN), a genome-scale metabolic model of an organism or community that the file does not name: 6 reactions and 3 genes.

- 2 S-Adenosyl-L-methionine + UroporphyrinogenIII <=> H+ + 2 S-Adenosyl-homocysteine + Precorrin 2 in the cytosol. S-Adenosyl-L-methionine:uroporphyrin-III C-methyltransferase (EC 2.1.1.107), encoded by NOEMGP_03065.
- S-Adenosyl-L-methionine + Precorrin 4 <=> H+ + S-Adenosyl-homocysteine + Precorrin 5 in the cytosol. S-adenosyl-L-methionine:precorrin-4 C11 methyltransferase (EC 2.1.1.133), encoded by NOEMGP_03215.
- S-Adenosyl-L-methionine + UroporphyrinogenIII <=> H+ + S-Adenosyl-homocysteine + Precorrin 1 in the cytosol. S-adenosyl-L-methionine:uroporphyrinogen-III C-methyltransferase (EC 2.1.1.107), encoded by NOEMGP_03065.
- S-Adenosyl-L-methionine + Precorrin 1 <=> S-Adenosyl-homocysteine + Precorrin 2 in the cytosol. S-adenosyl-L-methionine:precorrin-1 C-methyltransferase (EC 2.1.1.107), encoded by NOEMGP_03065.
- S-Adenosyl-L-methionine + Cobalt-precorrin 4 => H+ + S-Adenosyl-homocysteine + Cobalt-precorrin 5 in the cytosol. cobalt-precorrin-4 methyltransferase (EC 2.1.1.133), encoded by NOEMGP_03215.
- 2 H2O + 2 ATP + 2 L-Glutamine + Hydrogenobyrinate => 2 Phosphate + 2 H+ + 2 ADP + 2 L-Glutamate + Hydrogenobyrinate diamide in the cytosol. rxn06887 (EC 6.3.5.9), encoded by NOEMGP_03195.

Genes: NOEMGP_03065, NOEMGP_03215, NOEMGP_03195

Subsystem: cob(II)yrinate a,c-diamide biosynthesis II (late cobalt incorporation)